One subsystem of bin16.mdl (vicru93/Community-scale-metabolic-modelling-in-AD), a genome-scale metabolic model of an organism or community that the file does not name: 4 reactions and 4 genes.
The model file names no subsystems; reactions are grouped by the subsystem or pathway that their identifiers have in BiGG, VMH, KEGG or MetaCyc, so a group may be only a fragment of its pathway.

1. 1,4-dihydroxy-2-naphthoate octaprenyltransferase, EC 2.5.1.74
   1-4-Dihydroxy-2-naphthoate + Farnesylfarnesylgeraniol => CO2 + PPi + 2-Demethylmenaquinol 8  (cytosol)
   Genes: bin16_IDBA_re-assembly_contigs.fa_assembly.RAST.CDS.1374_mRNA and bin16_IDBA_re-assembly_contigs.fa_assembly.RAST.CDS.1374
   Rhea 30100; MetaNetX MNXR97408

2. S-adenosylmethione:2-demthylmenaquinole methyltransferase (menaquinone 8), EC 2.1.1.163
   S-Adenosyl-L-methionine + 2-Demethylmenaquinol 8 <=> S-Adenosyl-homocysteine + H+ + Menaquinol 8  (cytosol)
   Genes: bin16_IDBA_re-assembly_contigs.fa_assembly.RAST.CDS.1025_mRNA and bin16_IDBA_re-assembly_contigs.fa_assembly.RAST.CDS.1025
   MetaNetX MNXR95819

3. 5-demethylubiquinone-8 methyltransferase, EC 2.1.1.64
   2-Octaprenyl-3-methyl-5-hydroxy-6-methoxy-1,4-benzoquinol + S-Adenosyl-L-methionine => S-Adenosyl-homocysteine + H+ + Ubiquinol-8  (cytosol)
   MetaNetX MNXR97527

4. 2-Octaprenyl-6-methoxy-benzoquinol methylase, EC 2.1.1.201
   S-Adenosyl-L-methionine + 2-Octaprenyl-6-methoxy-1,4-benzoquinol => S-Adenosyl-homocysteine + H+ + 2-Octaprenyl3-methyl-6-methoxy- 1,4-benzoquinol  (cytosol)
   MetaNetX MNXR115030

Genes: bin16_IDBA_re-assembly_contigs.fa_assembly.RAST.CDS.1374_mRNA, bin16_IDBA_re-assembly_contigs.fa_assembly.RAST.CDS.1374, bin16_IDBA_re-assembly_contigs.fa_assembly.RAST.CDS.1025_mRNA, bin16_IDBA_re-assembly_contigs.fa_assembly.RAST.CDS.1025

Subsystem: superpathway of chorismate metabolism